Pathway: Naphthalene degradation - Paenibacillus polymyxa M1
KEGG pathway ppo00626
Organism: Paenibacillus polymyxa M1 (Prokaryotes > Bacteria > Bacilli > Paenibacillus)
The steps and any description are KEGG's general ones. This genome's genes are matched to them by orthology.
Class: Metabolism > Xenobiotics biodegradation and metabolism

Reactions:
* 1-Hydroxymethylnaphthalene => 1-Naphthaldehyde. 1-Hydroxymethylnaphthalene + NAD+ <=> 1-Naphthaldehyde + NADH + H+ (R06917, EC 1.1.1.1). Catalysed by S-(hydroxymethyl)glutathione dehydrogenase / alcohol dehydrogenase: adhB3 (PPM_4947); acetaldehyde dehydrogenase / alcohol dehydrogenase: adhE (PPM_3064); alcohol dehydrogenase, propanol-preferring: adhA (PPM_0308), adh3 (PPM_2358).
* (2-Naphthyl)methanol => 2-Naphthaldehyde. (2-Naphthyl)methanol + NAD+ <=> 2-Naphthaldehyde + NADH + H+ (R06927, EC 1.1.1.1). Catalysed by S-(hydroxymethyl)glutathione dehydrogenase / alcohol dehydrogenase: adhB3; acetaldehyde dehydrogenase / alcohol dehydrogenase: adhE; alcohol dehydrogenase, propanol-preferring: adhA, adh3.
